One subsystem of AGORA2 Enterococcus faecalis B1851, a genome-scale metabolic model of Enterococcus faecalis B1851, version 2.01: 6 reactions and 7 genes.

1. Ferroxidase, EC 1.16.3.1
   4 Fe2+ + 4 H+ + O2 -> 4 Fe3+ + 2 H2O  (cytosol)
   Genes: SO5_RS07600 or SO5_RS20180

2. GTP diphosphokinase, EC 2.7.6.5
   ATP + GTP -> AMP + Guanosine 3-diphosphate 5-triphosphate + H+  (cytosol)
   Genes: SO5_RS14180 or SO5_RS17105

3. 5-Nucleotidase (dTMP), EC 3.1.3.35, 3.1.3.5, 3.1.3.89
   H2O + NMN -> phosphate + N-Ribosylnicotinamide  (cytosol)
   Genes: SO5_RS04500

4. pyrimidine phosphatase, EC 3.1.3.-
   5-Amino-6-(5-phosphoribitylamino)uracil + H2O -> 4-(1-D-Ribitylamino)-5-aminouracil + phosphate  (cytosol)
   Genes: 1157381.3.1007.peg

5. Riboflavin Kinase, EC 2.7.1.26
   ATP + Riboflavin -> ADP + FMN + H+  (cytosol)
   Genes: 1157381.3.1250_17_19.peg

6. FMN Adenylyltransferase, EC 2.7.7.2
   ATP + FMN + H+ -> FAD + Diphosphate  (cytosol)
   Genes: 1157381.3.1250_17_19.peg

Genes: SO5_RS07600, SO5_RS20180, 1157381.3.1250_17_19.peg, SO5_RS14180, SO5_RS17105, SO5_RS04500, 1157381.3.1007.peg

Subsystem: Vitamin B2 metabolism